C5-BRANCHED DIBASIC ACID METABOLISM in an organism or community that the file does not name
Subsystem of reduced_model_S7 (LewisLabUCSD/iCHO3K), a genome-scale metabolic model of an organism or community that the file does not name. It holds 4 reactions and 3 genes.

1. Itaconate--CoA ligase (GDP-forming), mitochondrial, EC 6.2.1.4
   coenzyme a + gtp c10h12n5o14p3 + itaconate c5h4o4 <=> phosphate + gdp c10h12n5o11p2 + itaconyl coa c26h35n7o19p3s  (mitochondrion)
   Genes: Suclg1 and Suclg2

2. Itaconate--CoA ligase (ADP-forming), mitochondrial, EC 6.2.1.5
   coenzyme a + atp c10h12n5o13p3 + itaconate c5h4o4 <=> adp c10h12n5o10p2 + phosphate + itaconyl coa c26h35n7o19p3s  (mitochondrion)
   Genes: Suclg1 and Sucla2

3. mesaconate--CoA ligase (ADP-forming), mitochondrial
   coenzyme a + atp c10h12n5o13p3 + mesaconate;(e)-2-methyl-2-butenedioic acid <=> adp c10h12n5o10p2 + phosphate + mesaconyl-coa  (mitochondrion)
   Genes: Suclg1 and Sucla2

4. mesaconate--CoA ligase (GDP-forming)
   coenzyme a + gtp c10h12n5o14p3 + mesaconate;(e)-2-methyl-2-butenedioic acid <=> phosphate + gdp c10h12n5o11p2 + mesaconyl-coa  (mitochondrion)
   Genes: Suclg1 and Suclg2

Genes: Suclg1, Suclg2, Sucla2